Phenylpropanoid biosynthesis in an organism or community that the file does not name
Subsystem of S88_minglc_871_04-11-2021 (andreas-wagner-uzh/community-assembly-2022), a genome-scale metabolic model of an organism or community that the file does not name. It holds 7 reactions.
The model file names no subsystems; reactions are grouped by the subsystem or pathway that their identifiers have in BiGG, VMH, KEGG or MetaCyc, so a group may be only a fragment of its pathway.

1. caffeic aldehyde:3,4-dihydroxy-trans-cinnamate 3-O-methyltransferase
   S-Adenosyl-L-methionine + Caffeyl aldehyde → S-Adenosyl-homocysteine + Ferulaldehyde  (cytosol)

2. Sinapate:CoA ligase (AMP-forming)
   ATP + CoA + Sinapate → PPi + AMP + Sinapoyl-CoA  (cytosol)

3. trans-Cinnamate:CoA ligase (AMP-forming)
   ATP + CoA + cinnm → PPi + AMP + Cinnamoyl-CoA  (cytosol)

4. S-Adenosyl-L-methionine:3,4-dihydroxy-trans-cinnamate
   S-Adenosyl-L-methionine + Caffeate → S-Adenosyl-homocysteine + Ferulate  (cytosol)

5. 5-O-caffeoylshikimic acid:shikimate hydroxycinnamoyltransferase
   CoA + 5-O-Caffeoylshikimic acid → Caffeoyl-CoA + skm  (cytosol)

6. 4-Coumaroyl-CoA:shikimate O-(hydroxycinnamoyl)transferase
   4-Coumaroyl-CoA + skm → CoA + 4-Coumaroylshikimate  (cytosol)

7. trans-5-O-(4-coumaroyl)-D-shikimate,NADPH:oxygen oxidoreductase
   NADPH + O2 + H+ + 4-Coumaroylshikimate → H2O + NADP + 5-O-Caffeoylshikimic acid  (cytosol)